GCA_010120595.1 (dienerlab/2026_strain_course): lipoate salvage II
Organism: an organism or community that the file does not name
3 reactions and 1 gene.

- ATP + Lipoate -> PPi + Lipoyl-AMP in the cytosol. ATP:lipoate adenylyltransferase (EC 6.3.1.20), encoded by CP038020_1_1582.
- Lipoyl-AMP + Apoprotein -> 2 H+ + AMP + Protein N6-(lipoyl)lysine in the cytosol. rxn07585 (EC 6.3.1.20), encoded by CP038020_1_1582.
- ATP + (R)-Lipoic acid -> PPi + Lipoyl-AMP in the cytosol. ATP:lipoate adenylyltransferase (EC 6.3.1.20), encoded by CP038020_1_1582.